29522.32 (emmamglass/ProbioticsAndWomensHealth): Fatty acid biosynthesis
Organism: Brachyspira aalborgi
34 reactions and 11 genes.
The model file names no subsystems; reactions are grouped by the subsystem or pathway that their identifiers have in BiGG, VMH, KEGG or MetaCyc, so a group may be only a fragment of its pathway.
The model names genes by KEGG entries, such as bip:Bint_0159. These are probably homologs, not this organism's own genes.

- CoA + Palmitate + ATP → Palmitoyl-CoA + PPi + AMP + H+ in the cytosol. Acyl-Coenzyme A Ligase (EC 6.2.1.3), encoded by bip:Bint_0159 or brm:Bmur_0054.
- R-3-hydroxypalmitoyl-acyl-carrierprotein- + NADP + 2 H+ ⇌ NADPH + 3-oxohexadecanoyl-acp in the cytosol. (3R)-3-Hydroxypalmitoyl-[acyl-carrier-protein]:NADP+ oxidoreductase (EC 1.1.1.100, 2.3.1.85, 2.3.1.86), encoded by brm:Bmur_2667 or dwd:DSCW_59070 or glo:Glov_0788.
- Myristoyl-ACP + Malonyl-acyl-carrierprotein- ⇌ 3-oxohexadecanoyl-acp + CO2 + ACP in the cytosol. 3-oxoacyl-[acyl-carrier-protein] synthase (EC 2.3.1.179, 2.3.1.180, 2.3.1.41), encoded by brm:Bmur_2665.
- Butyryl-ACP + Malonyl-acyl-carrierprotein- ⇌ 3-Oxohexanoyl-[acp] + ACP + CO2 in the cytosol. 3-oxo-hexanoyl-[acyl-carrier protein] synthase (EC 2.3.1.179, 2.3.1.180, 2.3.1.41), encoded by brm:Bmur_2665.
- D-3-Hydroxyhexanoyl-[acp] + NADP ⇌ NADPH + 3-Oxohexanoyl-[acp] in the cytosol. 3-Hydroxyhexanoyl-[Acyl-Carrier Protein] Reductase (EC 1.1.1.100, 2.3.1.85, 2.3.1.86), encoded by brm:Bmur_2667 or dwd:DSCW_59070 or glo:Glov_0788.
- Octanoyl-ACP + Malonyl-acyl-carrierprotein- ⇌ 3-oxodecanoyl-acp + CO2 + ACP in the cytosol. 3-oxo-decanoyl-[acyl-carrier protein] synthase (EC 2.3.1.179, 2.3.1.180, 2.3.1.41), encoded by brm:Bmur_2665.
- (R)-3-Hydroxydecanoyl-[acyl-carrier protein] + NADP ⇌ NADPH + H+ + 3-oxodecanoyl-acp in the cytosol. (3R)-3-Hydroxydecanoyl-[acyl-carrier-protein]:NADP+ oxidoreductase (EC 1.1.1.100, 2.3.1.85, 2.3.1.86), encoded by brm:Bmur_2667 or dwd:DSCW_59070 or glo:Glov_0788.
- Dodecanoyl-ACP + Malonyl-acyl-carrierprotein- ⇌ 3-oxotetradecanoyl-acp + CO2 + ACP in the cytosol. Beta-Ketoacyl-Acp Synthetase (EC 2.3.1.179, 2.3.1.180, 2.3.1.41), encoded by brm:Bmur_2665.
- HMA + NADP ⇌ NADPH + 3-oxotetradecanoyl-acp in the cytosol. 3-Oxo-Meristoyl-[Acyl-Carrier Protein] Reductase (EC 1.1.1.100, 2.3.1.85, 2.3.1.86), encoded by brm:Bmur_2667 or dwd:DSCW_59070 or glo:Glov_0788.
- Hexanoyl-ACP + H+ + Malonyl-acyl-carrierprotein- ⇌ 3-oxooctanoyl-acp + CO2 + ACP in the cytosol. 3-oxo-octanoyl-[acyl-carrier protein] synthase (EC 2.3.1.179, 2.3.1.180, 2.3.1.41), encoded by brm:Bmur_2665.
- (R)-3-Hydroxyoctanoyl-[acyl-carrier protein] + NADP ⇌ NADPH + H+ + 3-oxooctanoyl-acp in the cytosol. (3R)-3-Hydroxyoctanoyl-[acyl-carrier-protein]:NADP+ oxidoreductase (EC 1.1.1.100, 2.3.1.85, 2.3.1.86), encoded by brm:Bmur_2667 or dwd:DSCW_59070 or glo:Glov_0788.
- Acetyl-ACP + Malonyl-acyl-carrierprotein- ⇌ Acetoacetyl-ACP + CO2 + ACP in the cytosol. Acetoacetyl-[Acyl-Carrier Protein] Synthase (EC 2.3.1.179, 2.3.1.180, 2.3.1.41), encoded by brm:Bmur_2665.
- (R)-3-Hydroxybutanoyl-[acyl-carrier protein] + NADP ⇌ NADPH + Acetoacetyl-ACP in the cytosol. (3R)-3-Hydroxybutanoyl-[acyl-carrier protein]:NADP+ oxidoreductase (EC 1.1.1.100, 2.3.1.85, 2.3.1.86), encoded by brm:Bmur_2667 or dwd:DSCW_59070 or glo:Glov_0788.
- Decanoyl-ACP + Malonyl-acyl-carrierprotein- ⇌ 3-oxododecanoyl-acp + CO2 + ACP in the cytosol. 3-oxo-dodecanoyl-[acyl-carrier protein] synthase (EC 2.3.1.179, 2.3.1.180, 2.3.1.41), encoded by brm:Bmur_2665.
- D-3-Hydroxydodecanoyl-[acp] + NADP ⇌ NADPH + 3-oxododecanoyl-acp in the cytosol. 3-Oxo-Dodecanoyl-[Acyl-Carrier Protein] Reductase (EC 1.1.1.100, 2.3.1.85, 2.3.1.86), encoded by brm:Bmur_2667 or dwd:DSCW_59070 or glo:Glov_0788.
- hexadecanoyl-acp + H+ + Malonyl-acyl-carrierprotein- ⇌ 3-Oxostearoyl-[acp] + CO2 + ACP in the cytosol. 3-Oxoacyl-[Acyl-Carrier-Protein] Synthase Homolog (EC 2.3.1.-, 2.3.1.179, 2.3.1.41), encoded by brm:Bmur_2665.
- H2O + Octanoyl-ACP ⇌ octanoate + H+ + ACP in the cytosol. Fatty-Acyl-Acp Hydrolase (N-C8:0) (EC 3.1.2.-, 3.1.2.14), encoded by bip:Bint_2070.
- H2O + Decanoyl-ACP ⇌ Decanoate + H+ + ACP in the cytosol. Fatty-Acyl-Acp Hydrolase (N-C10:0) (EC 3.1.2.-, 3.1.2.14), encoded by bip:Bint_2070.
- H2O + Dodecanoyl-ACP ⇌ ddca + H+ + ACP in the cytosol. 3.1.2.21-RXN (EC 3.1.2.14), encoded by bip:Bint_2070.
- H+ + Malonyl-CoA + ACP ⇌ CoA + Malonyl-acyl-carrierprotein- in the cytosol. FabD (EC 2.3.1.39, 2.3.1.85, 2.3.1.86), encoded by bhp:BHAMNSH16_01660.
- (R)-3-Hydroxyoctanoyl-[acyl-carrier protein] ⇌ (2E)-Octenoyl-[acp] + H2O in the cytosol. Fatty-Acid Synthase (EC 2.3.1.85, 2.3.1.86, 4.2.1.58), encoded by bip:Bint_2515.
- NAD + Octanoyl-ACP ⇌ NADH + H+ + (2E)-Octenoyl-[acp] in the cytosol. Trans Oct-2-Enoyl-[Acp] Reductase (EC 1.3.1.9, 2.3.1.86), encoded by bhd:BHYOB78_06080 or bip:Bint_2694.
- D-3-Hydroxyhexanoyl-[acp] ⇌ (2E)-Hexenoyl-[acp] + H2O in the cytosol. Fatty-Acid Synthase (EC 2.3.1.85, 2.3.1.86, 4.2.1.58), encoded by bip:Bint_2515.
- NAD + Hexanoyl-ACP ⇌ NADH + H+ + (2E)-Hexenoyl-[acp] in the cytosol. Trans Hex-2-Enoyl-[Acp]-Reductase (EC 1.3.1.9, 2.3.1.86), encoded by bhd:BHYOB78_06080 or bip:Bint_2694.
- (R)-3-Hydroxydecanoyl-[acyl-carrier protein] ⇌ (2E)-Decenoyl-[acp] + H2O + H+ in the cytosol. Fatty-Acid Synthase (EC 2.3.1.85, 2.3.1.86, 4.2.1.58), encoded by bip:Bint_2515.
- NAD + Decanoyl-ACP ⇌ NADH + 2 H+ + (2E)-Decenoyl-[acp] in the cytosol. 2enoyl-acp reductase (c10:0) (EC 1.3.1.9, 2.3.1.86), encoded by bhd:BHYOB78_06080 or bip:Bint_2694.
- (R)-3-Hydroxybutanoyl-[acyl-carrier protein] ⇌ But-2-enoyl-[acyl-carrier protein] + H2O in the cytosol. Crotonoyl-[Acyl-Carrier-Protein] Hydratase (EC 4.2.1.58), encoded by bip:Bint_2515.
- NAD + Butyryl-ACP ⇌ NADH + 2 H+ + But-2-enoyl-[acyl-carrier protein] in the cytosol. 2enoyl-acp reductase (c4:0) (EC 1.3.1.9, 2.3.1.86), encoded by bhd:BHYOB78_06080 or bip:Bint_2694.
- D-3-Hydroxydodecanoyl-[acp] ⇌ (2E)-Dodecenoyl-[acp] + H2O in the cytosol. Fatty-Acid Synthase (EC 2.3.1.85, 2.3.1.86, 4.2.1.58), encoded by bip:Bint_2515.
- NAD + Dodecanoyl-ACP ⇌ NADH + 2 H+ + (2E)-Dodecenoyl-[acp] in the cytosol. Trans Dodec-2-Enoyl-[Acp] Reductase (EC 1.3.1.9, 2.3.1.86), encoded by bhd:BHYOB78_06080 or bip:Bint_2694.
- HMA ⇌ (2E)-Tetradecenoyl-[acp] + H2O in the cytosol. Fatty-Acid Synthase (EC 2.3.1.85, 2.3.1.86, 4.2.1.59), encoded by bip:Bint_2515.
- NAD + Myristoyl-ACP ⇌ NADH + 2 H+ + (2E)-Tetradecenoyl-[acp] in the cytosol. C-acyltransferase(decarboxylating, oxoacyl- and enoyl-reducing) (EC 1.3.1.9, 2.3.1.86), encoded by bhd:BHYOB78_06080 or bip:Bint_2694.
- 2 H+ + R-3-hydroxypalmitoyl-acyl-carrierprotein- ⇌ (2E)-Hexadecenoyl-[acp] + H2O in the cytosol. Fatty-Acid Synthase (EC 2.3.1.85, 2.3.1.86, 4.2.1.61), encoded by bip:Bint_2515.
- NAD + hexadecanoyl-acp ⇌ NADH + H+ + (2E)-Hexadecenoyl-[acp] in the cytosol. 2enoyl-acp reductase (c16:0) (EC 1.3.1.9, 2.3.1.86), encoded by bhd:BHYOB78_06080 or bip:Bint_2694.

Genes: bip:Bint_0159, brm:Bmur_0054, brm:Bmur_2665, brm:Bmur_2667, dwd:DSCW_59070, glo:Glov_0788, bip:Bint_2070, bip:Bint_2515, bhd:BHYOB78_06080, bip:Bint_2694, bhp:BHAMNSH16_01660